556261.0 (lanl/friendlyNets): genome-scale metabolic model of Clostridium sp. D5
File 556261.0.xml in the GitHub repository lanl/friendlyNets.

The model has 1191 reactions, 1123 metabolites and 1091 genes. Metabolites by compartment: cytosol 1014, extracellular space 109.
The model file names no subsystems; reactions are grouped by the subsystem or pathway that their identifiers have in BiGG, VMH, KEGG or MetaCyc, so a group may be only a fragment of its pathway.

Subsystems (reactions, genes):
- Reactions with no subsystem: 271, 242
- Transport: 125, 209
- Exchange and demand reactions: 112, 0
- Purine metabolism: 61, 53
- Pyrimidine metabolism: 48, 40
- Porphyrin and chlorophyll metabolism: 31, 24
- Fatty acid biosynthesis: 24, 14
- Arginine and proline metabolism: 23, 33
- Alanine, aspartate and glutamate metabolism: 19, 36
- Glycine, serine and threonine metabolism: 19, 36
- Phenylalanine, tyrosine and tryptophan biosynthesis: 19, 18
- Glycolysis / Gluconeogenesis: 18, 42
- Cysteine and methionine metabolism: 17, 22
- Nicotinate and nicotinamide metabolism: 17, 15
- Pentose phosphate pathway: 16, 48
- Galactose metabolism: 16, 27
- Amino sugar and nucleotide sugar metabolism: 14, 15
- Lysine biosynthesis: 14, 11
- Fructose and mannose metabolism: 13, 22
- Terpenoid backbone biosynthesis: 13, 9
- Folate biosynthesis: 12, 11
- Pentose and glucuronate interconversions: 11, 23
- Histidine metabolism: 11, 15
- Starch and sucrose metabolism: 11, 25
- Ubiquinone and other terpenoid-quinone biosynthesis: 11, 7
- Valine, leucine and isoleucine biosynthesis: 10, 15
- Propanoate metabolism: 10, 50
- Pyruvate metabolism: 10, 30
- biotin biosynthesis I: 10, 5
- Pantothenate and CoA biosynthesis: 9, 8
- One carbon pool by folate: 9, 10
- Citrate cycle (TCA cycle): 8, 11
- Peptidoglycan biosynthesis: 7, 6
- Streptomycin biosynthesis: 7, 17
- Thiamine metabolism: 7, 6
- Fatty acid elongation: 6, 3
- Glycerophospholipid metabolism: 6, 5
- Glyoxylate and dicarboxylate metabolism: 6, 9
- Biotin metabolism: 6, 1
- Vitamin B6 metabolism: 6, 5
- Methane metabolism: 5, 14
- Nitrogen metabolism: 5, 3
- Glycerolipid metabolism: 5, 27
- Valine, leucine and isoleucine degradation: 5, 5
- Butanoate metabolism: 5, 13
- Inositol phosphate metabolism: 4, 4
- Phosphonate and phosphinate metabolism: 4, 5
- superpathway of chorismate metabolism: 4, 1
- Lipopolysaccharide biosynthesis: 4, 5
- molybdenum cofactor biosynthesis: 4, 6
- Lysine degradation: 3, 4
- Carbon fixation in photosynthetic organisms: 3, 15
- D-Glutamine and D-glutamate metabolism: 3, 3
- ubiquinol-8 biosynthesis (eukaryotic): 3, 0
- glycine biosynthesis II: 3, 0
- beta-Alanine metabolism: 2, 5
- glycerol-3-phosphate to cytochrome bo oxidase electron transfer: 2, 2
- Taurine and hypotaurine metabolism: 2, 4
- Phenylalanine metabolism: 2, 17
- Riboflavin metabolism: 2, 2
- Glutathione metabolism: 2, 3
- adenosylcobalamin biosynthesis II (aerobic): 2, 1
- D-Alanine metabolism: 2, 3
- Sulfur metabolism: 2, 3
- long-chain fatty acid activation: 2, 4
- superpathway of fucose and rhamnose degradation: 2, 4
- thiazole biosynthesis II (aerobic bacteria): 2, 3
- L-methionine biosynthesis I: 2, 0
- cyanophycin metabolism: 2, 0
- Biosynthesis of siderophore group nonribosomal peptides: 1, 1
- S-adenosyl-L-methionine cycle I: 1, 1
- (aminomethyl)phosphonate degradation: 1, 1
- D-arabinose degradation II: 1, 1
- 2-deoxy-D-glucose 6-phosphate degradation: 1, 1
- Fatty Acid Degradation: 1, 3
- poly(ribitol phosphate) wall teichoic acid biosynthesis I (B. subtilis): 1, 1
- Steroid hormone biosynthesis: 1, 7
- mixed acid fermentation: 1, 2
- L-lysine biosynthesis I: 1, 3
- superpathway of phospholipid biosynthesis I (bacteria): 1, 1
- superoxide radicals degradation: 1, 1
- Ascorbate and aldarate metabolism: 1, 1
- choline-O-sulfate degradation: 1, 3
- rubber biosynthesis: 1, 2
- glycerol degradation V: 1, 5
- heterolactic fermentation: 1, 1
- ATP biosynthesis: 1, 13
- superpathway of methylglyoxal degradation: 1, 1
- ophiobolin F biosynthesis: 1, 2
- phenylmercury acetate degradation: 1, 1
- Selenocompound metabolism: 1, 1
- Benzoate degradation: 1, 1
- L-ascorbate degradation I (bacterial, anaerobic): 1, 1
- 9-decynoate biosynthesis: 1, 2
- sedoheptulose bisphosphate bypass: 1, 4
- pentose phosphate pathway (oxidative branch) I: 1, 1
- Xylene degradation: 1, 1
- thiamine diphosphate biosynthesis I (E. coli): 1, 2
- prenylated FMNH2 biosynthesis: 1, 2
- thiazole biosynthesis I (facultative anaerobic bacteria): 1, 1
- reductive acetyl coenzyme A pathway I (homoacetogenic bacteria): 1, 1
- S-methyl-5'-thioadenosine degradation III: 1, 3
- methylerythritol phosphate pathway I: 1, 1
- glycogen degradation I: 1, 2
- Tryptophan metabolism: 1, 0
- L-lysine degradation VII: 1, 0
- enterobacterial common antigen biosynthesis: 1, 0
- pyridoxal 5'-phosphate biosynthesis II: 1, 0
- L-cysteine degradation II: 1, 0

Biomass reaction biomass: 0.00719528 Siroheme + 0.00719528 Mn2+ + 0.0251172 Phosphatidylglycerol dioctadecanoyl + 0.00309563 Stearoyllipoteichoic acid (n=24), linked, glucose substituted + 0.00719528 Heme + 0.0251172 Stearoylcardiolipin (B. subtilis) + 0.00309563 Stearoyllipoteichoic acid (n=24), linked, N-acetyl-D-glucosamine + 0.00309563 tcam + 0.00309563 Stearoyllipoteichoic acid (n=24), linked, D-alanine substituted + 0.0116907 dGTP + 0.00719528 S-Adenosyl-L-methionine + 0.409331 Glycine + 0.176189 L-Phenylalanine + RNA transcription + Protein biosynthesis + 0.161028 L-Proline + 0.00719528 Calomide + 0.00719528 Tetrahydrofolate + 0.00719528 FAD + 0.0544956 L-Tryptophan + 0.0151845 TTP + 0.0424026 GTP + 0.00309563 glycerol teichoic acid (n=45), linked, unsubstituted + 0.11104 L-Tyrosine + 0.186842 L-Threonine + 0.00309563 Stearoyllipoteichoic acid (n=24), linked, unsubstituted + 0.267561 L-Alanine + 0.00719528 Sulfate + 0.0261242 CTP + 0.261005 L-Glutamine + 0.0251172 phosphatidylethanolamine dioctadecanoyl + 41.2914 ATP + 0.00719528 NADP + 0.056954 L-Cysteine + 0.00719528 Fe2+ + 0.00719528 BIOT + 0.193398 L-Arginine + 0.00719528 Putrescine + 0.34746 L-Leucine + 0.00719528 UDP-N-acetylglucosamine + 0.00719528 CoA + 0.00719528 ACP + 0.00719528 Spermidine + 0.148326 L-Aspartate + 0.00719528 TPP + 0.00309563 glycerol teichoic acid (n=45), linked, D-ala substituted + 0.00719528 Mg + 0.00309563 Bactoprenyl diphosphate + 0.00719528 NAD + DNA replication + 0.261005 L-Glutamate + 0.00309563 Peptidoglycan polymer (n subunits) + 0.0151845 dATP + 0.00719528 FMN + 0.00719528 Ca2+ + 0.00719528 K+ + 0.216753 L-Serine + 0.00719528 GSH + 0.00719528 Zn2+ + 0.00719528 Menaquinone 8 + 0.307716 L-Valine + 0.148326 L-Asparagine + 41.257 H+ + 0.0819482 L-Histidine + 0.113498 L-Methionine + 0.00719528 Cl- + 0.0116907 dCTP + 0.00719528 Riboflavin + 0.270429 L-Isoleucine + 0.0282247 UTP + 0.00719528 5-Methyltetrahydrofolate + 0.00719528 fe3 + 0.323695 L-Lysine + 0.00719528 10-Formyltetrahydrofolate + 0.00309563 glycerol teichoic acid (n=45), linked, glucose substituted + 0.00719528 Ubiquinone-8 + 0.00719528 Co2+ + 0.00719528 Cu2+ + 0.00719528 Pyridoxal phosphate + 0.00719528 2-Demethylmenaquinone 8 => 0.00719528 apo-ACP + Biomass + 0.00719528 Cobinamide + 41.2498 Phosphate + 0.00719528 Dimethylbenzimidazole + 41.257 ADP + 0.0123825 Peptidoglycan polymer (n-1 subunits) + 45.354 H2O + 0.184897 PPi